Organism: Mus musculus
Category: Metabolite Pathway / Metabolic
Propagated by homology from SMP0016834

Description
A triglyceride (TG, triacylglycerol, TAG, or triacylglyceride) is an ester derived from glycerol and three fatty acids. Triglycerides are the main constituents of body fat in humans and other animals, as well as vegetable fat. They are also present in the blood to enable the bidirectional transference of adipose fat and blood glucose from the liver, and are a major component of human skin oils (Wikipedia). De novo biosynthesis of triglycerides is also known as the phosphatidic acid pathway, and it is mainly associated with the liver and adipose tissue. All membrane-localized enzymes are coloured dark green in the image. First, dihydroxyacetone phosphate (or glycerone phosphate) from glycolysis is used by the cytosolic enzyme glycerol-3-phosphate dehydrogenase [NAD(+)] to synthesize sn-glycerol 3-phosphate. Second, the mitochondrial outer membrane enzyme glycerol-3-phosphate acyltransferase esterifies an acyl-group to the sn-1 position of sn-glycerol 3-phosphate to form 1-acyl-sn-glycerol 3-phosphate (lysophosphatidic acid or LPA). The next three steps are localized to the endoplasmic reticulum membrane. The enzyme 1-acyl-sn-glycerol-3-phosphate acyltransferase converts LPA into phosphatidic acid (1,2-diacyl-sn-glycerol 3-phosphate) by esterifying an acyl-group to the sn-2 position of the glycerol backbone. Next, magnesium-dependent phosphatidate phosphatase catalyzes the conversion of phosphatidic acid into diacylglycerol. Last, the enzyme diacylglycerol O-acyltransferase synthesizes triacylglycerol from diacylglycerol and a fatty acyl-CoA.

Proteins
Diacylglycerol O-acyltransferase 1 (Dgat1, Q9Z2A7); Glycerol-3-phosphate acyltransferase 1, mitochondrial (Gpam, Q61586); Phosphatidate phosphatase LPIN1 (Lpin1, Q91ZP3); 1-acyl-sn-glycerol-3-phosphate acyltransferase beta (Agpat2, Q8K3K7); Glycerol-3-phosphate dehydrogenase [NAD(+)], cytoplasmic (Gpd1, P13707)

Metabolites
Adrenoyl-CoA; Coenzyme A; DG(14:0/20:4(8Z,11Z,14Z,17Z)/0:0); Dihydroxyacetone phosphate; Eicosatetraenoyl-CoA; Glycerol 3-phosphate; Hydrogen Ion; LPA(14:0/0:0); NAD; NADH; PA(14:0/20:4(8Z,11Z,14Z,17Z)); Phosphate; TG(14:0/20:4(8Z,11Z,14Z,17Z)/22:4(7Z,10Z,13Z,16Z)); Tetradecanoyl-CoA; Water

Reactions
1. NADH + Dihydroxyacetone phosphate + Hydrogen Ion => NAD + Glycerol 3-phosphate; enzyme: Glycerol-3-phosphate dehydrogenase [NAD(+)], cytoplasmic (Gpd1)
2. Tetradecanoyl-CoA + Glycerol 3-phosphate => Coenzyme A + LPA(14:0/0:0); enzyme: Glycerol-3-phosphate acyltransferase 1, mitochondrial (Gpam)
3. Transport: LPA(14:0/0:0) [Mitochondrial Outer Membrane] => LPA(14:0/0:0) [Endoplasmic Reticulum Membrane]
4. LPA(14:0/0:0) + Eicosatetraenoyl-CoA => Coenzyme A + PA(14:0/20:4(8Z,11Z,14Z,17Z)); enzyme: 1-acyl-sn-glycerol-3-phosphate acyltransferase beta (Agpat2)
5. Water + PA(14:0/20:4(8Z,11Z,14Z,17Z)) => DG(14:0/20:4(8Z,11Z,14Z,17Z)/0:0) + Phosphate; enzyme: Phosphatidate phosphatase LPIN1 (Lpin1)
6. DG(14:0/20:4(8Z,11Z,14Z,17Z)/0:0) + Adrenoyl-CoA => Coenzyme A + TG(14:0/20:4(8Z,11Z,14Z,17Z)/22:4(7Z,10Z,13Z,16Z)); enzyme: Diacylglycerol O-acyltransferase 1 (Dgat1)

Linked pathways
Glycolysis via Dihydroxyacetone phosphate

References
PMID 8944226, PMID 3027100, PMID 3755721, PMID 3015943, PMID 11792863, PMID 11138012, PMID 16141072

Pathway: De Novo Triacylglycerol Biosynthesis TG(14:0/20:4(8Z,11Z,14Z,17Z)/22:4(7Z,10Z,13Z,16Z)) (SMP0064276, PW065286)